One subsystem of Gut microbiome atlas model msp_1007, a genome-scale metabolic model of [Coprobacillus] sp. CAG:698 (metagenomic species pangenome msp_1007): 13 reactions.
The model file names no subsystems; reactions are grouped by the subsystem or pathway that their identifiers have in BiGG, VMH, KEGG or MetaCyc, so a group may be only a fragment of its pathway.

- H2O + NAD -> AMP + Nicotinamide ribonucleotide in the cytosol. NAD+ phosphohydrolase (EC 3.6.1.22, 3.6.1.9), no gene assigned.
- ATP + Nicotinamide ribonucleotide <-> NAD + PPi in the cytosol. ATP:nicotinamide-nucleotide adenylyltransferase (EC 2.7.7.1, 2.7.7.18), no gene assigned.
- H2O + Nicotinamide ribonucleotide -> NH3 + Nicotinate ribonucleotide in the cytosol. Nicotinamide-D-ribonucleotide amidohydrolase (EC 3.5.1.42), no gene assigned.
- PPi + Nicotinate ribonucleotide <-> H+ + PRPP + Niacin in the cytosol. Nicotinate D-ribonucleotide:pyrophosphate phosphoribosyltransferase (EC 2.4.2.11), no gene assigned.
- Phosphate + Nicotinate D-ribonucleoside <-> Niacin + Ribose 1-phosphate in the cytosol. Nicotinate D-ribonucleoside:orthophosphate ribosyltransferase (EC 2.4.2.1), no gene assigned.
- Phosphate + N-Ribosylnicotinamide <-> Nicotinamide + Ribose 1-phosphate in the cytosol. N-Ribosylnicotinamide:orthophosphate ribosyltransferase (EC 2.4.2.1), no gene assigned.
- H2O + Nicotinamide -> NH3 + Niacin in the cytosol. Nicotinamide amidohydrolase (EC 3.5.1.19), no gene assigned.
- ATP + Nicotinate ribonucleotide <-> PPi + Deamido-NAD in the cytosol. ATP:nicotinamide-nucleotide adenylyltransferase (EC 2.7.7.1, 2.7.7.18), no gene assigned.
- ATP + NH3 + Deamido-NAD -> NAD + PPi + AMP in the cytosol. Deamino-NAD+:ammonia ligase (AMP-forming) (EC 6.3.1.5), no gene assigned.
- H2O + Deamido-NAD -> AMP + Nicotinate ribonucleotide in the cytosol. Deamino-NAD+ nucleotidohydrolase (EC 3.6.1.9, 3.6.1.22), no gene assigned.
- H2O + Nicotinate ribonucleotide -> Phosphate + H+ + Nicotinate D-ribonucleoside in the cytosol. Nicotinate D-ribonucleotide phosphohydrolase (EC 3.1.3.5), no gene assigned.
- H2O + Nicotinamide ribonucleotide -> Phosphate + H+ + N-Ribosylnicotinamide in the cytosol. Nicotinamide ribonucleotide phosphohydrolase (EC 3.1.3.5), no gene assigned.
- ATP + NAD -> NADP + ADP in the cytosol. ATP:NAD+ 2'-phosphotransferase (EC 2.7.1.23), no gene assigned.

Subsystem: Nicotinate and nicotinamide metabolism